A KEGG organism pathway
Organism: Bifidobacterium longum subsp. longum BBMN68 (Prokaryotes > Bacteria > Actinomycetota > Bifidobacterium)
Projected from a reference pathway through KEGG orthologs, so not all of it need apply to this organism.

[Reaction sequence 1 (genes listed for only part of it)]
(1) IMP => Xanthosine 5'-phosphate. IMP + NAD+ + H2O <=> Xanthosine 5'-phosphate + NADH + H+ (R01130, EC 1.1.1.205). Catalysed by IMP dehydrogenase: guaB (BBMN68_1755), BBMN68_367.
(2) Xanthosine 5'-phosphate => GMP. ATP + Xanthosine 5'-phosphate + Ammonia <=> AMP + Diphosphate + GMP (R01230, EC 6.3.5.2). Catalysed by GMP synthase (glutamine-hydrolysing): guaA1 (BBMN68_709). Alternatively: ATP + Xanthosine 5'-phosphate + L-Glutamine + H2O <=> AMP + Diphosphate + GMP + L-Glutamate (R01231, EC 6.3.5.2). Catalysed by GMP synthase (glutamine-hydrolysing): guaA1.
(3) GMP <=> GDP. ATP + GMP <=> ADP + GDP (R00332, EC 2.7.4.8). Catalysed by guanylate kinase: gmk (BBMN68_116).
(4) GDP <=> GTP. Reaction R00330. No gene is listed for this step.

[Reaction sequence 2 (genes listed for only part of it)]
(1) ADP => dADP. dADP + Thioredoxin disulfide + H2O <=> Thioredoxin + ADP (R02017, EC 1.17.4.1). Catalysed by ribonucleoside-diphosphate reductase alpha chain: nrdA (BBMN68_1399); ribonucleoside-diphosphate reductase beta chain: nrdF (BBMN68_1401).
(2) dADP <=> dATP. Reaction R01137. No gene is listed for this step.
(3) New starting compound: GDP => dGDP. dGDP + Thioredoxin disulfide + H2O <=> GDP + Thioredoxin (R02019, EC 1.17.4.1). Catalysed by ribonucleoside-diphosphate reductase alpha chain: nrdA; ribonucleoside-diphosphate reductase beta chain: nrdF.
(4) dGDP <=> dGTP. Reaction R01857. No gene is listed for this step.
(5) New starting compound: CDP => dCDP. dCDP + Thioredoxin disulfide + H2O <=> Thioredoxin + CDP (R02024, EC 1.17.4.1). Catalysed by ribonucleoside-diphosphate reductase alpha chain: nrdA; ribonucleoside-diphosphate reductase beta chain: nrdF.
(6) dCDP <=> dCTP. Reaction R02326. No gene is listed for this step.
(7) New starting compound: UDP <=> dUDP. dUDP + Thioredoxin disulfide + H2O <=> Thioredoxin + UDP (R02018, EC 1.17.4.1). Catalysed by ribonucleoside-diphosphate reductase alpha chain: nrdA; ribonucleoside-diphosphate reductase beta chain: nrdF.
(8) dUDP <=> dUTP. Reaction R02331. No gene is listed for this step.

[Reaction sequence 3 (genes listed for only part of it)]
(1) UDP <=> dUDP. Reaction R02018 (nrdA, nrdF), as in step 7 of reaction sequence 2.
(2) dUDP <=> dUTP. Reaction R02331. No gene is listed for this step.
(3) dUTP => dUMP. dUTP + H2O <=> dUMP + Diphosphate (R02100, EC 3.6.1.23). Catalysed by dUTP diphosphatase: dut (BBMN68_330).
(4) dUMP => dTMP. dUMP + 5,10-Methylenetetrahydrofolate <=> Dihydrofolate + dTMP (R02101, EC 2.1.1.45). Catalysed by thymidylate synthase: thyA (BBMN68_1697).
(5) dTMP => dTDP. ATP + dTMP <=> ADP + dTDP (R02094, EC 2.7.4.9). Catalysed by dTMP kinase: tmk (BBMN68_1218).
(6) dTDP <=> dTTP. Reaction R02093. No gene is listed for this step.

[Reaction sequence 4 (genes listed for only part of it)]
(1) IMP => N6-(1,2-Dicarboxyethyl)-AMP. GTP + IMP + L-Aspartate <=> GDP + Orthophosphate + N6-(1,2-Dicarboxyethyl)-AMP (R01135, EC 6.3.4.4). Catalysed by adenylosuccinate synthase: purA (BBMN68_1276).
(2) N6-(1,2-Dicarboxyethyl)-AMP => AMP. N6-(1,2-Dicarboxyethyl)-AMP <=> Fumarate + AMP (R01083, EC 4.3.2.2). Catalysed by adenylosuccinate lyase: purB (BBMN68_29).
(3) AMP <=> ADP. ATP + AMP <=> 2 ADP (R00127, EC 2.7.4.3). Catalysed by adenylate kinase: adk (BBMN68_1636).
(4) ADP <=> ATP. Reaction R00331. No gene is listed for this step.

[Reaction sequence 5 (genes listed for only part of it)]
(1) UMP <=> UDP. ATP + UMP <=> ADP + UDP (R00158, EC 2.7.4.22). Catalysed by uridylate kinase: pyrH1 (BBMN68_373).
(2) UDP <=> UTP. Reaction R00156. No gene is listed for this step.
(3) UTP => CTP. ATP + UTP + Ammonia <=> ADP + Orthophosphate + CTP (R00571, EC 6.3.4.2). Catalysed by CTP synthase: pyrG (BBMN68_614). Alternatively: ATP + UTP + L-Glutamine + H2O <=> ADP + Orthophosphate + CTP + L-Glutamate (R00573, EC 6.3.4.2). Catalysed by CTP synthase: pyrG.
(4) CTP <=> CDP. Reaction R00570. No gene is listed for this step.

[Further reactions]
* Adenosine => Inosine. Adenosine + H2O <=> Inosine + Ammonia (R01560, EC 3.5.4.4). Catalysed by purine-nucleoside/S-methyl-5'-thioadenosine phosphorylase / adenosine deaminase: BBMN68_1088.
* Inosine <=> Hypoxanthine. Inosine + Orthophosphate <=> Hypoxanthine + alpha-D-Ribose 1-phosphate (R01863, EC 2.4.2.1). Catalysed by purine-nucleoside/S-methyl-5'-thioadenosine phosphorylase / adenosine deaminase: BBMN68_1088.
* Guanosine <=> Guanine. Guanosine + Orthophosphate <=> Guanine + alpha-D-Ribose 1-phosphate (R02147, EC 2.4.2.1). Catalysed by purine-nucleoside/S-methyl-5'-thioadenosine phosphorylase / adenosine deaminase: BBMN68_1088.
* Adenine <=> AMP. AMP + Diphosphate <=> Adenine + 5-Phospho-alpha-D-ribose 1-diphosphate (R00190, EC 2.4.2.7). Catalysed by adenine phosphoribosyltransferase: apt1 (BBMN68_421).
* Hypoxanthine => IMP. IMP + Diphosphate <=> Hypoxanthine + 5-Phospho-alpha-D-ribose 1-diphosphate (R01132, EC 2.4.2.8). Catalysed by hypoxanthine phosphoribosyltransferase: hpt (BBMN68_1714).
* dGTP => Deoxyguanosine. dGTP + H2O <=> Deoxyguanosine + Triphosphate (R01856, EC 3.1.5.1). Catalysed by dGTPase: dgt (BBMN68_909).
* Guanine => GMP. GMP + Diphosphate <=> Guanine + 5-Phospho-alpha-D-ribose 1-diphosphate (R01229, EC 2.4.2.22, 2.4.2.8). Catalysed by hypoxanthine phosphoribosyltransferase: hpt; xanthine phosphoribosyltransferase: apt2 (BBMN68_631).
* dGMP <=> dGDP. ATP + dGMP <=> ADP + dGDP (R02090, EC 2.7.4.8). Catalysed by guanylate kinase: gmk.
* Cytosine => Uracil. Cytosine + H2O <=> Uracil + Ammonia (R00974, EC 3.5.4.1). Catalysed by cytosine/creatinine deaminase: BBMN68_53.
* Uracil => UMP. UMP + Diphosphate <=> Uracil + 5-Phospho-alpha-D-ribose 1-diphosphate (R00966, EC 2.4.2.9). Catalysed by uracil phosphoribosyltransferase: upp (BBMN68_1514).
* dUMP => dUDP. ATP + dUMP <=> ADP + dUDP (R02098, EC 2.7.4.9). Catalysed by dTMP kinase: tmk.
* dCTP => dUTP. dCTP + H2O <=> dUTP + Ammonia (R02325, EC 3.5.4.13). Catalysed by dCTP deaminase: dcd (BBMN68_1415).
* dTTP => dTMP. dTTP + H2O <=> dTMP + Diphosphate (R11323, EC 3.6.1.-). Catalysed by nucleoside triphosphate pyrophosphatase: maf (BBMN68_1534).
* Adenosine <=> Adenine. Adenosine + Orthophosphate <=> Adenine + alpha-D-Ribose 1-phosphate (R01561, EC 2.4.2.1). Catalysed by purine-nucleoside/S-methyl-5'-thioadenosine phosphorylase / adenosine deaminase: BBMN68_1088.
* Xanthine => Xanthosine 5'-phosphate. Xanthosine 5'-phosphate + Diphosphate <=> Xanthine + 5-Phospho-alpha-D-ribose 1-diphosphate (R02142, EC 2.4.2.22, 2.4.2.8). Catalysed by hypoxanthine phosphoribosyltransferase: hpt; xanthine phosphoribosyltransferase: apt2.
* ATP => dATP. ATP + Formate <=> dATP + CO2 + H2O (R11634, EC 1.1.98.6). Catalysed by ribonucleoside-triphosphate reductase (formate): nrdD (BBMN68_1785).
* GTP => dGTP. GTP + Formate <=> dGTP + CO2 + H2O (R11633, EC 1.1.98.6). Catalysed by ribonucleoside-triphosphate reductase (formate): nrdD.
* UTP => UMP. UTP + H2O <=> UMP + Diphosphate (R00662, EC 3.6.1.-). Catalysed by nucleoside triphosphate pyrophosphatase: maf.
* UTP => dUTP. UTP + Formate <=> dUTP + CO2 + H2O (R11635, EC 1.1.98.6). Catalysed by ribonucleoside-triphosphate reductase (formate): nrdD.
* CTP => CMP. CTP + H2O <=> CMP + Diphosphate (R00515, EC 3.6.1.-). Catalysed by nucleoside triphosphate pyrophosphatase: maf.
* CTP => dCTP. CTP + Formate <=> dCTP + CO2 + H2O (R11636, EC 1.1.98.6). Catalysed by ribonucleoside-triphosphate reductase (formate): nrdD.
* XTP => Xanthosine 5'-phosphate. XTP + H2O <=> Xanthosine 5'-phosphate + Diphosphate (R02720, EC 3.6.1.66). Catalysed by XTP/dITP diphosphohydrolase: BBMN68_1046.
* dITP => 2'-Deoxyinosine 5'-phosphate. dITP + H2O <=> 2'-Deoxyinosine 5'-phosphate + Diphosphate (R03531, EC 3.6.1.66). Catalysed by XTP/dITP diphosphohydrolase: BBMN68_1046.
* dAMP <=> dADP. ATP + dAMP <=> ADP + dADP (R01547, EC 2.7.4.3). Catalysed by adenylate kinase: adk.

This pathway is Nucleotide metabolism - Bifidobacterium longum subsp. longum BBMN68.
KEGG pathway blb01232
Class: Pathway map
